Path2Models BMID000000141797: Aflatoxin biosynthesis
Organism: Streptococcus uberis (strain ATCC BAA-854 / 0140J)
1 reaction and 4 genes.
The model assigns no subsystems; reactions are grouped by the KEGG pathway of their KEGG reaction, so a group may be only a fragment of its pathway. Arrows are two-way because the pipeline did not curate directions.

- H(+) + malonyl-CoA(5-) + ADP + phosphate <-> acetyl-CoA(4-) + ATP + bicarbonate in the intracellular. Acetyl-CoA:carbon-dioxide ligase (ADP-forming) (EC 6.4.1.2), encoded by SUB1490 or SUB1491 or SUB1492 or SUB1494. KEGG R00742.

Genes: SUB1490, SUB1491, SUB1492, SUB1494